Phenylalanine, tyrosine and tryptophan biosynthesis - Bacillus amyloliquefaciens DSM 7
KEGG pathway bao00400
Organism: Bacillus amyloliquefaciens DSM 7 (Prokaryotes > Bacteria > Bacilli > Bacillus)
Derived from the reference map by orthology, which does not show that the pathway is active here.
Class: Metabolism > Amino acid metabolism

[Shikimate pathway, phosphoenolpyruvate + erythrose-4P => chorismate (module M00022, complete in this genome)]
(1) Phosphoenolpyruvate + D-Erythrose 4-phosphate => 2-Dehydro-3-deoxy-D-arabino-heptonate 7-phosphate. Phosphoenolpyruvate + D-Erythrose 4-phosphate + H2O <=> 2-Dehydro-3-deoxy-D-arabino-heptonate 7-phosphate + Orthophosphate (R01826, EC 2.5.1.54). Catalysed by 3-deoxy-7-phosphoheptulonate synthase / chorismate mutase: aroA (BAMF_2775).
(2) 2-Dehydro-3-deoxy-D-arabino-heptonate 7-phosphate => 3-Dehydroquinate. 2-Dehydro-3-deoxy-D-arabino-heptonate 7-phosphate <=> 3-Dehydroquinate + Orthophosphate (R03083, EC 4.2.3.4). Catalysed by 3-dehydroquinate synthase: aroB (BAMF_2171).
(3) 3-Dehydroquinate <=> 3-Dehydroshikimate. 3-Dehydroquinate <=> 3-Dehydroshikimate + H2O (R03084, EC 4.2.1.10). Catalysed by 3-dehydroquinate dehydratase I: aroC (BAMF_0756).
(4) 3-Dehydroshikimate <=> Shikimate. Shikimate + NADP+ <=> 3-Dehydroshikimate + NADPH + H+ (R02413, EC 1.1.1.25). Catalysed by shikimate dehydrogenase: aroD (BAMF_2464).
(5) Shikimate => Shikimate 3-phosphate. ATP + Shikimate <=> ADP + Shikimate 3-phosphate (R02412, EC 2.7.1.71). Catalysed by shikimate kinase: aroK (BAMF_0290).
(6) Shikimate 3-phosphate <=> 5-O-(1-Carboxyvinyl)-3-phosphoshikimate. Phosphoenolpyruvate + Shikimate 3-phosphate <=> Orthophosphate + 5-O-(1-Carboxyvinyl)-3-phosphoshikimate (R03460, EC 2.5.1.19). Catalysed by 3-phosphoshikimate 1-carboxyvinyltransferase: aroE (BAMF_2161).
(7) 5-O-(1-Carboxyvinyl)-3-phosphoshikimate => Chorismate. 5-O-(1-Carboxyvinyl)-3-phosphoshikimate <=> Chorismate + Orthophosphate (R01714, EC 4.2.3.5). Catalysed by chorismate synthase: aroF (BAMF_2172).

[Tryptophan biosynthesis, chorismate => tryptophan (module M00023, complete in this genome)]
(1) Chorismate => Anthranilate. Chorismate + Ammonia <=> Anthranilate + Pyruvate + H2O (R00985, EC 4.1.3.27). Catalysed by anthranilate synthase component I: trpE (BAMF_2169), nrpsG (BAMF_2479); anthranilate synthase component II: nrpsH (BAMF_2478). Alternatively: Chorismate + L-Glutamine <=> Anthranilate + Pyruvate + L-Glutamate (R00986, EC 4.1.3.27). Catalysed by anthranilate synthase component I: trpE, nrpsG; anthranilate synthase component II: nrpsH.
(2) Anthranilate <=> N-(5-Phospho-D-ribosyl)anthranilate. N-(5-Phospho-D-ribosyl)anthranilate + Diphosphate <=> Anthranilate + 5-Phospho-alpha-D-ribose 1-diphosphate (R01073, EC 2.4.2.18). Catalysed by anthranilate phosphoribosyltransferase: trpD (BAMF_2168).
(3) N-(5-Phospho-D-ribosyl)anthranilate <=> 1-(2-Carboxyphenylamino)-1-deoxy-D-ribulose 5-phosphate (R03509, EC 5.3.1.24). Catalysed by phosphoribosylanthranilate isomerase: trpF (BAMF_2166).
(4) 1-(2-Carboxyphenylamino)-1-deoxy-D-ribulose 5-phosphate <=> Indoleglycerol phosphate. 1-(2-Carboxyphenylamino)-1-deoxy-D-ribulose 5-phosphate <=> Indoleglycerol phosphate + CO2 + H2O (R03508, EC 4.1.1.48). Catalysed by indole-3-glycerol phosphate synthase: trpC (BAMF_2167).
(5) Indoleglycerol phosphate <=> L-Tryptophan. L-Serine + Indoleglycerol phosphate <=> L-Tryptophan + D-Glyceraldehyde 3-phosphate + H2O (R02722, EC 4.2.1.20). Catalysed by tryptophan synthase alpha chain: trpA (BAMF_2164); tryptophan synthase beta chain: trpB (BAMF_2165).

[Phenylalanine biosynthesis, chorismate => phenylpyruvate => phenylalanine (module M00024, partly present)]
(1) Chorismate <=> Prephenate (R01715, EC 5.4.99.5). Catalysed by chorismate mutase: aroH (BAMF_2170); chorismate mutase: yszB (BAMF_2597); 3-deoxy-7-phosphoheptulonate synthase / chorismate mutase: aroA.
(2) Prephenate => Phenylpyruvate. Prephenate <=> Phenylpyruvate + H2O + CO2 (R01373, EC 4.2.1.51). Catalysed by prephenate dehydratase: pheA (BAMF_2596).
(3) Phenylpyruvate <=> L-Phenylalanine. L-Phenylalanine + 2-Oxoglutarate <=> Phenylpyruvate + L-Glutamate (R00694, EC 2.6.1.1, 2.6.1.9). Catalysed by aspartate aminotransferase: aspB (BAMF_2137); histidinol-phosphate aminotransferase: hisC (BAMF_2163); aspartate aminotransferase: yhdR (BAMF_1050).

[Tyrosine biosynthesis, chorismate => HPP => tyrosine (module M00025, partly present)]
(1) Chorismate <=> Prephenate. Reaction R01715 (aroH, yszB, aroA), as in step 1 of module M00024.
(2) Prephenate <=> 3-(4-Hydroxyphenyl)pyruvate. Prephenate + NAD+ <=> 3-(4-Hydroxyphenyl)pyruvate + CO2 + NADH + H+ (R01728, EC 1.3.1.12). Catalysed by prephenate dehydrogenase: tyrA (BAMF_2162).
(3) 3-(4-Hydroxyphenyl)pyruvate <=> L-Tyrosine. L-Tyrosine + 2-Oxoglutarate <=> 3-(4-Hydroxyphenyl)pyruvate + L-Glutamate (R00734, EC 2.6.1.1, 2.6.1.9). Catalysed by aspartate aminotransferase: aspB; histidinol-phosphate aminotransferase: hisC; aspartate aminotransferase: yhdR.

[Further reactions]
- L-Arogenate => L-Phenylalanine. L-Arogenate <=> L-Phenylalanine + H2O + CO2 (R00691, EC 4.2.1.51). Catalysed by prephenate dehydratase: pheA.
- Indoleglycerol phosphate <=> Indole. Indoleglycerol phosphate <=> Indole + D-Glyceraldehyde 3-phosphate (R02340, EC 4.2.1.20). Catalysed by tryptophan synthase alpha chain: trpA; tryptophan synthase beta chain: trpB.
- Indole => L-Tryptophan. L-Serine + Indole <=> L-Tryptophan + H2O (R00674, EC 4.2.1.20). Catalysed by tryptophan synthase alpha chain: trpA; tryptophan synthase beta chain: trpB.

[Modules complete in this genome]
- Shikimate pathway, phosphoenolpyruvate + erythrose-4P => chorismate (M00022)
- Tryptophan biosynthesis, chorismate => tryptophan (M00023)
